# Selenocompound metabolism - Francisella tularensis subsp. holarctica VT68
KEGG pathway ftv00450
Organism: Francisella tularensis subsp. holarctica VT68 (Prokaryotes > Bacteria > other Gammaproteobacteria > Francisella)
The steps and any description are KEGG's general ones. This genome's genes are matched to them by orthology.
Class: Metabolism > Metabolism of other amino acids

## Reactions
  L-Selenocysteine => L-Alanine + Hydrogen selenide. L-Selenocysteine + Reduced acceptor <=> Hydrogen selenide + L-Alanine + Acceptor (R03599, EC 4.4.1.16). Catalysed by cysteine desulfurase / selenocysteine lyase: sufS (CH67_1709).
  Selenate => Adenylyl selenate. ATP + Selenate <=> Diphosphate + Adenylyl selenate (R04929, EC 2.7.7.4). Catalysed by sulfate adenylyltransferase subunit 1: cysN (CH67_1380).
  L-Selenomethionine => Selenomethionyl-tRNA(Met). ATP + L-Selenomethionine + tRNA(Met) <=> AMP + Diphosphate + Selenomethionyl-tRNA(Met) (R04773, EC 6.1.1.10). Catalysed by methionyl-tRNA synthetase: metG (CH67_736).
  Selenite => Hydrogen selenide. Hydrogen selenide + 3 NADP+ + 3 H2O <=> Selenite + 3 NADPH + 5 H+ (R03596, EC 1.8.1.9). Catalysed by thioredoxin reductase (NADPH): trxB (CH67_1970).
  Methylselenic acid => Methaneselenol. 2 NADPH + 2 H+ + Methylselenic acid <=> 2 NADP+ + 2 H2O + Methaneselenol (R09372, EC 1.8.1.9). Catalysed by thioredoxin reductase (NADPH): trxB.
